Lactobacillus taiwanensis strain 609h (Tjmoutinho/Lactobacillus): Glycerophospholipid metabolism
Organism: Lactobacillus taiwanensis
8 reactions and 7 genes.
The model file names no subsystems; reactions are grouped by the subsystem or pathway that their identifiers have in BiGG, VMH, KEGG or MetaCyc, so a group may be only a fragment of its pathway.

reaction | equation | compartment | EC | gene rule | PMID
sn-Glycero-3-phosphocholine glycerophosphohydrolase | H2O + Glycerophosphocholine => H+ + Glycerol-3-phosphate + Choline | cytosol | 3.1.4.2, 3.1.4.46 | 508451_._6_._peg_._2259 or 508451_._6_._peg_._614 | -
sn-Glycerol-3-phosphate:NADP+ 2-oxidoreductase | NADP + Glycerol-3-phosphate <=> NADPH + H+ + Glycerone-phosphate | cytosol | 1.1.1.94 | 508451_._6_._peg_._1392 or 508451_._6_._peg_._1392 | -
sn-Glycerol-3-phosphate:NAD+ 2-oxidoreductase | NAD + Glycerol-3-phosphate <=> NADH + H+ + Glycerone-phosphate | cytosol | 1.1.1.8, 1.1.1.94 | 508451_._6_._peg_._1392 or 508451_._6_._peg_._1392 | -
sn-Glycero-3-phosphoethanolamine glycerophosphohydrolase | H2O + Glycerophosphoethanolamine <=> H+ + Glycerol-3-phosphate + Aminoethanol | cytosol | 3.1.4.2, 3.1.4.46 | 508451_._6_._peg_._2259 or 508451_._6_._peg_._614 | -
CTP:sn-glycerol-3-phosphate cytidylyltransferase | CTP + Glycerol-3-phosphate <=> PPi + CDPglycerol | cytosol | 2.7.7.39 | 508451_._6_._peg_._729 | -
ethanolamine ammonia-lyase (acetaldehyde-forming) | Aminoethanol <=> NH3 + Acetaldehyde | cytosol | 4.3.1.7 | 508451_._6_._peg_._2310 | -
ATP:choline phosphotransferase | ATP + Choline <=> ADP + H+ + Phosphocholine | cytosol | 2.7.1.32 | 508451_._6_._peg_._780 | -
CTP:ethanolamine-phosphate cytidylyltransferase | CTP + Phosphoethanolamine <=> PPi + CDPethanolamine | cytosol | 2.7.7.14 | 508451_._6_._peg_._1471 | -

Genes: 508451_._6_._peg_._2310, 508451_._6_._peg_._1392, 508451_._6_._peg_._2259, 508451_._6_._peg_._614, 508451_._6_._peg_._1471, 508451_._6_._peg_._780, 508451_._6_._peg_._729